Alternate Carbon and Nitrogen source, Amines and Polyamines Metabolism in an organism or community that the file does not name
Subsystem of SRR9219909.asm1 (Gibbons-Lab/2021_microbiome_course_data), a genome-scale metabolic model of an organism or community that the file does not name. It holds 12 reactions and 2 genes.
The model file names no subsystems; reactions are grouped by the subsystem or pathway that their identifiers have in BiGG, VMH, KEGG or MetaCyc, so a group may be only a fragment of its pathway.

reaction | equation | compartment | EC | gene rule | PMID
BETALDHy: Betaine-aldehyde dehydrogenase | Betaine aldehyde + H2O + Nicotinamide adenine dinucleotide phosphate => Glycine betaine + 2 H+ + Nicotinamide adenine dinucleotide phosphate - reduced | cytosol | 1.2.1.8 | - | -
GBDM: Glycine betaine demethylase | Glycine betaine + H2O + O2 => N,N-Dimethylglycine + Formaldehyde + Hydrogen peroxide | cytosol | - | k141_45_53 | -
DMGDH2: Dimethylglycine dehydrogenase | N,N-Dimethylglycine + H2O + Nicotinamide adenine dinucleotide <=> Formaldehyde + H+ + Nicotinamide adenine dinucleotide - reduced + Sarcosine | cytosol | - | - | -
SARCOX2: Sarcosine oxidase  tetrahydrofolate dependent | O2 + Sarcosine + 5,6,7,8-Tetrahydrofolate => Glycine + Hydrogen peroxide + 5,10-Methylenetetrahydrofolate | cytosol | - | - | -
CREAT: Creatinase | Creatine cytosol + H2O => Sarcosine + Urea | cytosol | - | - | -
CRNDH: Carnitine 3 dehydrogenase | L-Carnitine + Nicotinamide adenine dinucleotide => 3 dehydrocarnitine + H+ + Nicotinamide adenine dinucleotide - reduced | cytosol | - | - | -
OCOAT4: 3 oxoacid CoA transferase  Succinyl CoA dehydrocarnitine | 3 dehydrocarnitine + Succinyl-CoA => 3 dehydrocarnitine coenzyme A + Succinate | cytosol | - | - | -
GLYBACT1r: Glycine betaine CoA C acetyltransferase | Coenzyme A + 3 dehydrocarnitine coenzyme A <=> Acetyl-CoA + Glycine betaine coenzyme A | cytosol | - | - | -
GLYBCOAT: Glycine betaine CoA thioesterase | Glycine betaine coenzyme A + H2O => Coenzyme A + Glycine betaine + H+ | cytosol | - | - | -
CRTNIH: Creatinine iminohydrolase | Creatinine + H2O + H+ => N Methylhydantoin + Ammonium | cytosol | - | k141_247_119 | -
NMTHDA: N methylhydantoinase  ATP hydrolysing | ATP + 2 H2O + N Methylhydantoin => N Carbamoylsarcosine + ADP + 2 H+ + Phosphate | cytosol | - | - | -
CARBSARAH: N carbamoylsarcosine amidohydrolase | N Carbamoylsarcosine + H2O + 2 H+ => CO2 + Ammonium + Sarcosine | cytosol | - | - | -